Cardiolipin Biosynthesis CL(18:4(6Z,9Z,12Z,15Z)/16:1(9Z)/22:5(4Z,7Z,10Z,13Z,16Z)/22:6(4Z,7Z,10Z,13Z,16Z,19Z)) (SMP0297499)

Organism: Mus musculus
Category: Metabolite Pathway / Metabolic

Description
Cardiolipin (CL) is an important component of the inner mitochondrial membrane where it constitutes about 20% of the total lipid composition. It is essential for the optimal function of numerous enzymes that are involved in mitochondrial energy metabolism (Wikipedia). Cardiolipin biosynthesis occurs mainly in the mitochondria, but there also exists an alternative synthesis route for CDP-diacylglycerol that takes place in the endoplasmic reticulum. This second route may supplement this pathway. All membrane-localized enzymes are coloured dark green in the image. First, dihydroxyacetone phosphate (or glycerone phosphate) from glycolysis is used by the cytosolic enzyme glycerol-3-phosphate dehydrogenase [NAD(+)] to synthesize sn-glycerol 3-phosphate. Second, the mitochondrial outer membrane enzyme glycerol-3-phosphate acyltransferase esterifies an acyl-group to the sn-1 position of sn-glycerol 3-phosphate to form 1-acyl-sn-glycerol 3-phosphate (lysophosphatidic acid or LPA). Third, the enzyme 1-acyl-sn-glycerol-3-phosphate acyltransferase converts LPA into phosphatidic acid (PA or 1,2-diacyl-sn-glycerol 3-phosphate) by esterifying an acyl-group to the sn-2 position of the glycerol backbone. PA is then transferred to the inner mitochondrial membrane to continue cardiolipin synthesis. Fourth, magnesium-dependent phosphatidate cytidylyltransferase catalyzes the conversion of PA into CDP-diacylglycerol. Fifth, CDP-diacylglycerol--glycerol-3-phosphate 3-phosphatidyltransferase synthesizes phosphatidylglycerophosphate (PGP). Sixth, phosphatidylglycerophosphatase and protein-tyrosine phosphatase dephosphorylates PGP to form phosphatidylglycerol (PG). Last, cardiolipin synthase catalyzes the synthesis of cardiolipin by transferring a phosphatidyl group from a second CDP-diacylglycerol to PG. It requires a divalent metal cation cofactor.

References
PMID 3027100, PMID 3755721, PMID 3015943, PMID 1721057, PMID 16682971, PMID 16141072